Leaf33 (apachecolab/GEM-Generation-Pipeline): Galactose metabolism
Organism: an organism or community that the file does not name
8 reactions and 7 genes.

- D-Galactonate -> 2-Dehydro-3-deoxy-D-galactonate + H_2O in the cytosol. Galactonate dehydratase (EC 4.2.1.140, 4.2.1.6), no gene assigned.
- 2-Dehydro-3-deoxy-D-galactonate + ATP -> 2-Dehydro-3-deoxy-D-galactonate 6-phosphate + ADP + H+ in the cytosol. 2-dehydro-3-deoxygalactonokinase (EC 2.7.1.178, 2.7.1.58), encoded by WP_056423404.1.
- 2-Dehydro-3-deoxy-D-galactonate 6-phosphate <-> Glyceraldehyde 3-phosphate + Pyruvate in the cytosol. 2-dehydro-3-deoxy-6-phosphogalactonate aldolase (EC 4.1.2.21, 4.1.2.55), encoded by WP_056423407.1.
- H_2O + Lactose -> D-Galactose + D-Glucose in the cytosol. B-galactosidase (EC 3.2.1.108, 3.2.1.23), encoded by WP_056423413.1 or WP_056427823.1.
- ATP + D-Galactose <-> ADP + Alpha-D-Galactose 1-phosphate + H+ in the cytosol. Galactokinase (EC 2.7.1.6), no gene assigned.
- Alpha-D-Galactose 1-phosphate + UDPglucose <-> D-Glucose 1-phosphate + UDPgalactose in the cytosol. UDPglucose--hexose-1-phosphate uridylyltransferase (EC 2.7.7.12), no gene assigned.
- D-Glucose 1-phosphate + H+ + UTP -> Diphosphate + UDPglucose in the cytosol. UTP-glucose-1-phosphate uridylyltransferase (irreversible) (EC 2.7.7.64, 2.7.7.9), encoded by WP_056428718.1.
- UDPglucose <-> UDPgalactose in the cytosol. UDPglucose 4-epimerase (EC 5.1.3.2), encoded by WP_056427409.1 or WP_056427717.1.